methyl ketone biosynthesis (engineered) in Isoalcanivorax pacificus
Subsystem of Alcanivorax-pacificus (paromita98/RECONSTRUCTION-OF-GENOME-SCALE-METABOLIC-MODEL), a genome-scale metabolic model of Isoalcanivorax pacificus. It holds 46 reactions and 4 genes.

1. (S)-3-Hydroxybutanoyl-CoA:NAD+ oxidoreductase (rxn01451_c0), EC 1.1.1.35
   NAD + (S)-3-Hydroxybutyryl-CoA ⇌ H+ + NADH + Acetoacetyl-CoA  (cytosol)
   Genes: NZ_CP004387_1_2463094_2461097 or NZ_CP004387_1_2848754_2850901
   KEGG R01975; MetaNetX MNXR100541

2. 3-Hydroxypropionyl-CoA hydro-lyase (rxn02181_c0), EC 4.2.1.17
   3-Hydroxypropanoyl-CoA ⇌ H2O + Acrylyl-CoA  (cytosol)
   Genes: NZ_CP004387_1_2463094_2461097 or NZ_CP004387_1_2848754_2850901
   KEGG R03045; MetaNetX MNXR100691

3. 3-Hydroxyisopentyl-CoA hydro-lyase (rxn02888_c0), EC 4.2.1.17
   3-Hydroxyisovaleryl-CoA ⇌ H2O + H+ + Dimethylacryloyl-CoA  (cytosol)
   Genes: NZ_CP004387_1_2463094_2461097 or NZ_CP004387_1_2848754_2850901
   KEGG R04137; MetaNetX MNXR97882

4. (S)-3-Hydroxydodecanoyl-CoA hydro-lyase (rxn02911_c0), EC 4.2.1.17
   (S)-3-Hydroxydodecanoyl-CoA ⇌ H2O + (2E)-Dodecenoyl-CoA  (cytosol)
   Genes: NZ_CP004387_1_2463094_2461097 or NZ_CP004387_1_2848754_2850901
   KEGG R04170; MetaNetX MNXR97890

5. (2S,3S)-3-Hydroxy-2-methylbutanoyl-CoA hydro-liase (rxn02934_c0), EC 4.2.1.17
   2-methyl-3-hydroxy-butyryl-CoA ⇌ H2O + Tiglyl-CoA  (cytosol)
   Genes: NZ_CP004387_1_2463094_2461097 or NZ_CP004387_1_2848754_2850901
   KEGG R04204; MetaNetX MNXR97894

6. Enoyl-CoA-hydratase-1 (rxn13450_c0), EC 4.2.1.17
   H2O + H+ + Tiglyl-CoA ⇌ 3-Hydroxy-2-methyl-butyryl-CoA  (cytosol)
   Genes: NZ_CP004387_1_2463094_2461097 or NZ_CP004387_1_2848754_2850901

7. (S)-3-Hydroxyisobutyryl-CoA hydro-lyase (rxn02949_c0), EC 4.2.1.17
   H2O + Methacrylyl-CoA ⇌ (S)-3-Hydroxyisobutyryl-CoA  (cytosol)
   Genes: NZ_CP004387_1_2463094_2461097 or NZ_CP004387_1_2848754_2850901
   MetaNetX MNXR97885

8. (S)-3-Hydroxyhexadecanoyl-CoA:NAD+ oxidoreductase (rxn03239_c0), EC 1.1.1.35
   NAD + (S)-3-Hydroxyhexadecanoyl-CoA ⇌ H+ + NADH + 3-Oxopalmitoyl-CoA  (cytosol)
   Genes: NZ_CP004387_1_2463094_2461097 or NZ_CP004387_1_2848754_2850901
   KEGG R04737; MetaNetX MNXR100548

9. (S)-3-Hydroxyhexadecanoyl-CoA hydro-lyase (rxn03240_c0), EC 4.2.1.17
   (S)-3-Hydroxyhexadecanoyl-CoA ⇌ H2O + (2E)-Hexadecenoyl-CoA  (cytosol)
   Genes: NZ_CP004387_1_2463094_2461097 or NZ_CP004387_1_2848754_2850901
   KEGG R04738; MetaNetX MNXR97892

10. (S)-3-Hydroxydodecanoyl-CoA:NAD+ oxidoreductase (rxn03242_c0), EC 1.1.1.35
   NAD + (S)-3-Hydroxydodecanoyl-CoA ⇌ H+ + NADH + 3-Oxododecanoyl-CoA  (cytosol)
   Genes: NZ_CP004387_1_2463094_2461097 or NZ_CP004387_1_2848754_2850901
   KEGG R04741; MetaNetX MNXR100546

11. (S)-Hydroxydecanoyl-CoA:NAD+ oxidoreductase (rxn03244_c0), EC 1.1.1.35
   NAD + (S)-Hydroxydecanoyl-CoA ⇌ H+ + NADH + 3-Oxodecanoyl-CoA  (cytosol)
   Genes: NZ_CP004387_1_2463094_2461097 or NZ_CP004387_1_2848754_2850901
   KEGG R04743; MetaNetX MNXR100545

12. (S)-Hydroxydecanoyl-CoA hydro-lyase (rxn03245_c0), EC 4.2.1.17
   (S)-Hydroxydecanoyl-CoA ⇌ H2O + (2E)-Decenoyl-CoA  (cytosol)
   Genes: NZ_CP004387_1_2463094_2461097 or NZ_CP004387_1_2848754_2850901
   KEGG R04744; MetaNetX MNXR97889

13. (S)-Hydroxyoctanoyl-CoA:NAD+ oxidoreductase (rxn03246_c0), EC 1.1.1.35
   NAD + (S)-Hydroxyoctanoyl-CoA ⇌ H+ + NADH + 3-Oxooctanoyl-CoA  (cytosol)
   Genes: NZ_CP004387_1_2463094_2461097 or NZ_CP004387_1_2848754_2850901
   KEGG R04745; MetaNetX MNXR100544

14. (S)-Hydroxyoctanoyl-CoA hydro-lyase (rxn03247_c0), EC 4.2.1.17
   (S)-Hydroxyoctanoyl-CoA ⇌ H2O + (2E)-Octenoyl-CoA  (cytosol)
   Genes: NZ_CP004387_1_2463094_2461097 or NZ_CP004387_1_2848754_2850901
   KEGG R04746; MetaNetX MNXR97888

15. (S)-Hydroxyhexanoyl-CoA:NAD+ oxidoreductase (rxn03249_c0), EC 1.1.1.35
   NAD + (S)-Hydroxyhexanoyl-CoA ⇌ H+ + NADH + 3-Oxohexanoyl-CoA  (cytosol)
   Genes: NZ_CP004387_1_2463094_2461097 or NZ_CP004387_1_2848754_2850901
   KEGG R04748; MetaNetX MNXR100543

16. (S)-Hydroxyhexanoyl-CoA hydro-lyase (rxn03250_c0), EC 4.2.1.17
   (S)-Hydroxyhexanoyl-CoA ⇌ H2O + (2E)-Hexenoyl-CoA  (cytosol)
   Genes: NZ_CP004387_1_2463094_2461097 or NZ_CP004387_1_2848754_2850901
   KEGG R04749; MetaNetX MNXR97886

17. 3alpha,7alpha,24-trihydroxy-5beta-cholestanoyl-CoA:NAD+ oxidoreductase (rxn03287_c0), EC 1.1.1.35
   NAD + 3alpha,7alpha,24-Trihydroxy-5beta-cholestanoyl-CoA ⇌ H+ + NADH + 3alpha,7alpha-Dihydroxy-5beta-24-oxocholestanoyl-CoA  (cytosol)
   Genes: NZ_CP004387_1_2463094_2461097 or NZ_CP004387_1_2848754_2850901
   KEGG R04810; MetaNetX MNXR109134

18. 3alpha,7alpha,12alpha,24-tetrahydroxy-5beta-cholestanoyl-CoA:NAD+ oxidoreductase (rxn03289_c0), EC 1.1.1.35
   NAD + 3alpha,7alpha,12alpha,24-Tetrahydroxy-5beta-cholestanoyl-CoA ⇌ H+ + NADH + 3alpha,7alpha,12alpha-Trihydroxy-5beta-24-oxocholestanoyl-CoA  (cytosol)
   Genes: NZ_CP004387_1_2463094_2461097 or NZ_CP004387_1_2848754_2850901
   KEGG R04812; MetaNetX MNXR109136

19. 3alpha,7alpha,12alpha,24-tetrahydroxy-5beta-cholestanoyl-CoA:NAD+ oxidoreductase (rxn15495_c0), EC 1.1.1.35
   NAD + (24R,25R)-3alpha,7alpha,12alpha,24-Tetrahydroxy-5beta-cholestan-26- oyl-CoA ⇌ H+ + NADH + 3alpha,7alpha,12alpha-Trihydroxy-5beta-24-oxocholestanoyl-CoA  (cytosol)
   Genes: NZ_CP004387_1_2463094_2461097 or NZ_CP004387_1_2848754_2850901

20. (3S)-3-Hydroxyacyl-CoA:NAD+ oxidoreductase (rxn03860_c0), EC 1.1.1.35
   NAD + (Hydroxymethylphenyl)succinyl-CoA ⇌ H+ + NADH + Benzoylsuccinyl-CoA  (cytosol)
   Genes: NZ_CP004387_1_2463094_2461097 or NZ_CP004387_1_2848754_2850901
   KEGG R05575; MetaNetX MNXR109693

21. cis-2-Methyl-5-isopropylhexa-2,5-dienoyl-CoA hydro-lyase (rxn04274_c0), EC 4.2.1.17
   H2O + cis-2-Methyl-5-isopropylhexa-2,5-dienoyl-CoA ⇌ 3-Hydroxy-2,6-dimethyl-5-methylene-heptanoyl-CoA  (cytosol)
   Genes: NZ_CP004387_1_2463094_2461097 or NZ_CP004387_1_2848754_2850901
   KEGG R06411; MetaNetX MNXR110228

22. trans-2-Methyl-5-isopropylhexa-2,5-dienoyl-CoA hydro-lyase (rxn04275_c0), EC 4.2.1.17
   H2O + trans-2-Methyl-5-isopropylhexa-2,5-dienoyl-CoA ⇌ 3-Hydroxy-2,6-dimethyl-5-methylene-heptanoyl-CoA  (cytosol)
   Genes: NZ_CP004387_1_2463094_2461097 or NZ_CP004387_1_2848754_2850901
   KEGG R06412; MetaNetX MNXR110229

23. (S)-3-hydroxyacyl-CoA:NAD+ oxidoreductase (rxn04750_c0), EC 1.1.1.35
   H+ + NADH + 3-Oxoadipyl-CoA → NAD + (3S)-3-Hydroxyadipyl-CoA  (cytosol)
   Genes: NZ_CP004387_1_2463094_2461097 or NZ_CP004387_1_2848754_2850901
   KEGG R06941; MetaNetX MNXR100555

24. (3S)-3-hydroxyacyl-CoA hydro-lyase (rxn04751_c0), EC 4.2.1.17
   H2O + 5-Carboxy-2-pentenoyl-CoA ⇌ H+ + (3S)-3-Hydroxyadipyl-CoA  (cytosol)
   Genes: NZ_CP004387_1_2463094_2461097 or NZ_CP004387_1_2848754_2850901
   MetaNetX MNXR110666

25. (3S)-3-Hydroxyacyl-CoA:NAD+ oxidoreductase (rxn06037_c0), EC 1.1.1.35
   NAD + (S)-3-Hydroxyacyl-CoA ⇌ H+ + NADH + 3-Oxoacyl-CoA  (cytosol)
   Genes: NZ_CP004387_1_2463094_2461097 or NZ_CP004387_1_2848754_2850901
   KEGG R01778; MetaNetX MNXR100551

26. (3S)-3-Hydroxyacyl-CoA hydro-lyase (rxn06216_c0), EC 4.2.1.17
   (S)-3-Hydroxyacyl-CoA ⇌ H2O + trans-2-Enoyl-CoA  (cytosol)
   Genes: NZ_CP004387_1_2463094_2461097 or NZ_CP004387_1_2848754_2850901
   KEGG R02685; MetaNetX MNXR107667

27. (3R)-3-Hydroxyacyl-CoA hydro-lyase (rxn06347_c0), EC 4.2.1.17
   (R)-3-Hydroxyacyl-CoA ⇌ H2O + cis-2,3-Dehydroacyl-CoA  (cytosol)
   Genes: NZ_CP004387_1_2463094_2461097 or NZ_CP004387_1_2848754_2850901
   KEGG R03224; MetaNetX MNXR108030

28. (S)-3-Hydroxytetradecanoyl-CoA:NAD+ oxidoreductase (rxn06777_c0), EC 1.1.1.35
   H+ + NADH + 3-Oxotetradecanoyl-CoA → NAD + (S)-3-Hydroxytetradecanoyl-CoA  (cytosol)
   Genes: NZ_CP004387_1_2463094_2461097 or NZ_CP004387_1_2848754_2850901
   KEGG R04739; MetaNetX MNXR100547

29. (S)-3-Hydroxytetradecanoyl-CoA hydro-lyase (rxn03241_c0), EC 4.2.1.17
   (S)-3-Hydroxytetradecanoyl-CoA ⇌ H2O + (2E)-Tetradecenoyl-CoA  (cytosol)
   Genes: NZ_CP004387_1_2463094_2461097 or NZ_CP004387_1_2848754_2850901
   KEGG R04740; MetaNetX MNXR97891

30. rxn07679 (rxn07679_c0), EC 4.2.1.17
   3-Hydroxy-OPC8-CoA ⇌ H2O + trans-2-Enoyl-OPC8-CoA  (cytosol)
   Genes: NZ_CP004387_1_2463094_2461097 or NZ_CP004387_1_2848754_2850901
   KEGG R07889; MetaNetX MNXR111472

31. rxn07680 (rxn07680_c0), EC 1.1.1.35
   NAD + 3-Hydroxy-OPC8-CoA ⇌ H+ + NADH + 3-Oxo-OPC8-CoA  (cytosol)
   Genes: NZ_CP004387_1_2463094_2461097 or NZ_CP004387_1_2848754_2850901
   KEGG R07890; MetaNetX MNXR111473

32. rxn07683 (rxn07683_c0), EC 4.2.1.17
   3-Hydroxy-OPC6-CoA ⇌ H2O + trans-2-Enoyl-OPC6-CoA  (cytosol)
   Genes: NZ_CP004387_1_2463094_2461097 or NZ_CP004387_1_2848754_2850901
   KEGG R07893; MetaNetX MNXR111476

33. rxn07684 (rxn07684_c0), EC 1.1.1.35
   NAD + 3-Hydroxy-OPC6-CoA ⇌ H+ + NADH + 3-Oxo-OPC6-CoA  (cytosol)
   Genes: NZ_CP004387_1_2463094_2461097 or NZ_CP004387_1_2848754_2850901
   KEGG R07894; MetaNetX MNXR111477

34. rxn07687 (rxn07687_c0), EC 4.2.1.17
   3-Hydroxy-OPC4-CoA ⇌ H2O + trans-2-Enoyl-OPC4-CoA  (cytosol)
   Genes: NZ_CP004387_1_2463094_2461097 or NZ_CP004387_1_2848754_2850901
   KEGG R07897; MetaNetX MNXR111480

35. rxn07688 (rxn07688_c0), EC 1.1.1.35
   NAD + 3-Hydroxy-OPC4-CoA ⇌ H+ + NADH + 3-Oxo-OPC4-CoA  (cytosol)
   Genes: NZ_CP004387_1_2463094_2461097 or NZ_CP004387_1_2848754_2850901
   KEGG R07898; MetaNetX MNXR111481

36. 3-hydroxy-5-methylhex-4-enoyl-CoA hydro-lyase (rxn07882_c0), EC 4.2.1.17
   H2O + (2E)-5-Methylhexa-2,4-dienoyl-CoA ⇌ 3-Hydroxy-5-methylhex-4-enoyl-CoA  (cytosol)
   Genes: NZ_CP004387_1_2463094_2461097 or NZ_CP004387_1_2848754_2850901
   KEGG R08093; MetaNetX MNXR111672

37. 3-hydroxy-5-methylhex-4-enoyl-CoA:NAD+ oxidoreductase (rxn07883_c0), EC 1.1.1.35
   NAD + 3-Hydroxy-5-methylhex-4-enoyl-CoA ⇌ H+ + NADH + 5-Methyl-3-oxo-4-hexenoyl-CoA  (cytosol)
   Genes: NZ_CP004387_1_2463094_2461097 or NZ_CP004387_1_2848754_2850901
   KEGG R08094; MetaNetX MNXR111673

38. 3-hydroxyacyl-CoA dehydratase (3-hydroxyoctadecanoyl-CoA) (rxn08413_c0), EC 4.2.1.17
   (S)-3-Hydroxyoctadecanoyl-CoA ⇌ H2O + (2E)-Octadecenoyl-CoA  (cytosol)
   Genes: NZ_CP004387_1_2463094_2461097 or NZ_CP004387_1_2848754_2850901

39. 3-hydroxyacyl-CoA dehydrogenase (3-oxooctadecanoyl-CoA) (rxn08700_c0), EC 1.1.1.35
   NAD + (S)-3-Hydroxyoctadecanoyl-CoA → H+ + NADH + 3-Oxostearoyl-CoA  (cytosol)
   Genes: NZ_CP004387_1_2463094_2461097 or NZ_CP004387_1_2848754_2850901

40. acyl-CoA oxidase (octadecanoyl-CoA), peroxisomal (rxn09475_c0), EC 1.3.3.6
   H+ + O2 + strcoa → H2O2 + (2E)-Octadecenoyl-CoA  (cytosol)
   Genes: NZ_CP004387_1_1620354_1621511

41. acyl-CoA oxidase (hexadecanoyl-CoA), peroxisomal (rxn09476_c0), EC 1.3.3.6
   O2 + Palmitoyl-CoA → H2O2 + (2E)-Hexadecenoyl-CoA  (cytosol)
   Genes: NZ_CP004387_1_1620354_1621511

42. acyl-CoA oxidase (rxn09477_c0), EC 1.3.3.6
   O2 + Myristoyl-CoA → H2O2 + (2E)-Tetradecenoyl-CoA  (cytosol)
   Genes: NZ_CP004387_1_1620354_1621511

43. acyl-CoA oxidase (dodecanoyl-CoA), peroxisomal (rxn09478_c0), EC 1.3.3.6
   O2 + Lauroyl-CoA → H2O2 + (2E)-Dodecenoyl-CoA  (cytosol)
   Genes: NZ_CP004387_1_1620354_1621511

44. acyl-CoA oxidase (decanoyl-CoA), peroxisomal (rxn09479_c0), EC 1.3.3.6
   O2 + Decanoyl-CoA → H2O2 + (2E)-Decenoyl-CoA  (cytosol)
   Genes: NZ_CP004387_1_1620354_1621511

45. Enoyl-CoA hydratase (rxn11152_c0), EC 4.2.1.17
   H2O + H+ + Methacrylyl-CoA ⇌ 3-Hydroxyisobutyryl-CoA  (cytosol)
   Genes: NZ_CP004387_1_2463094_2461097 or NZ_CP004387_1_2848754_2850901

46. 3-Hydroxy-2-methylpropanoate:NAD+ oxidoreductase (rxn15510_c0), EC 1.1.1.35
   NAD + (2R)-3-hydroxy-2-methylpropanoate ⇌ H+ + NADH + (2S)-2-methyl-3-oxopropanoate  (cytosol)
   Genes: NZ_CP004387_1_2463094_2461097 or NZ_CP004387_1_2848754_2850901 or NZ_CP004387_1_2837937_2837059